Gut microbiome atlas model msp_0134: Primary bile acid biosynthesis
Organism: Megamonas funiformis == rupellensis (metagenomic species pangenome msp_0134)
4 reactions.
The model file names no subsystems; reactions are grouped by the subsystem or pathway that their identifiers have in BiGG, VMH, KEGG or MetaCyc, so a group may be only a fragment of its pathway.

- NADH + H+ + 7alpha-Hydroxy-5beta-cholestan-3-one => NAD + 5beta-Cholestane-3alpha,7alpha-diol in the cytosol. 3alpha,7alpha-Dihydroxy-5beta-cholestane:NAD+ oxidoreductase (EC 1.1.1.50, 1.1.1.53), no gene assigned.
- NADPH + H+ + 7alpha-Hydroxy-5beta-cholestan-3-one => NADP + 5beta-Cholestane-3alpha,7alpha-diol in the cytosol. 3alpha,7alpha-Dihydroxy-5beta-cholestane:NADP+ oxidoreductase (EC 1.1.1.50, 1.1.1.53), no gene assigned.
- NADH + H+ + 7alpha,12alpha-Dihydroxy-5beta-cholestan-3-one => NAD + 3alpha,7alpha,12alpha-Trihydroxycoprostane in the cytosol. 3alpha,7alpha,12alpha-Trihydroxy-5beta-cholestane:NAD+ (EC 1.1.1.50, 1.1.1.53), no gene assigned.
- NADPH + H+ + 7alpha,12alpha-Dihydroxy-5beta-cholestan-3-one => NADP + 3alpha,7alpha,12alpha-Trihydroxycoprostane in the cytosol. 3alpha,7alpha,12alpha-Trihydroxy-5beta-cholestane:NADP+ (EC 1.1.1.50, 1.1.1.53), no gene assigned.